A KEGG organism pathway
Organism: Mycobacterium tuberculosis Haarlem/NITR202 (Prokaryotes > Bacteria > Actinomycetota > Mycobacterium)
The steps and any description are KEGG's general ones. This genome's genes are matched to them by orthology.

[Genes]
  I917_14830: 20S proteasome subunits A and B [K03432; EC 3.4.25.1]
  I917_14835: proteasome subunit beta [K03433; EC 3.4.25.1]

Name of this pathway: Proteasome - Mycobacterium tuberculosis Haarlem/NITR202
KEGG pathway mtuh03050
Class: Genetic Information Processing > Folding, sorting and degradation
